Ubiquinone and other terpenoid-quinone biosynthesis - Listeria monocytogenes F2365 (serotype 4b)
KEGG pathway lmf00130
Organism: Listeria monocytogenes F2365 (serotype 4b) (Prokaryotes > Bacteria > Bacilli > Listeria)
Projected from a reference pathway through KEGG orthologs, so not all of it need apply to this organism.
Class: Metabolism > Metabolism of cofactors and vitamins

Ubiquinone (UQ), also called coenzyme Q, and plastoquinone (PQ) are electron carriers in oxidative phosphorylation and photosynthesis, respectively. The quinoid nucleus of ubiquinone is derived from the shikimate pathway; 4-hydroxybenzoate is directly formed from chorismate in bacteria, while it can be formed from either chorismate or tyrosine in yeast. The following biosynthesis of terpenoid moiety involves reactions of prenylation, decarboxylation, and three hydroxylations alternating with three methylations. The order of these reactions are somewhat different between bacteria and yeast. Phylloquinone (vitamin K1), menaquinone (vitamin K2), and tocopherol (vitamin E) are fat-soluble vitamins. Phylloquinone is a compound present in all photosynthetic plants serving as a cofactor for photosystem I-mediated electron transport. Menaquinone is an obligatory component of the electron-transfer pathway in bacteria.

## Menaquinone biosynthesis, chorismate (+ polyprenyl-PP) => menaquinol (module M00116, complete in this genome)
(1) Chorismate <=> Isochorismate (R01717, EC 5.4.4.2). Catalysed by menaquinone-specific isochorismate synthase: menF (LMOf2365_1700).
(2) Isochorismate => 2-Succinyl-5-enolpyruvyl-6-hydroxy-3-cyclohexene-1-carboxylate. Isochorismate + 2-Oxoglutarate <=> 2-Succinyl-5-enolpyruvyl-6-hydroxy-3-cyclohexene-1-carboxylate + CO2 (R08165, EC 2.2.1.9). Catalysed by 2-succinyl-5-enolpyruvyl-6-hydroxy-3-cyclohexene-1-carboxylate synthase: menD (LMOf2365_1699).
(3) 2-Succinyl-5-enolpyruvyl-6-hydroxy-3-cyclohexene-1-carboxylate => (1R,6R)-6-Hydroxy-2-succinylcyclohexa-2,4-diene-1-carboxylate. 2-Succinyl-5-enolpyruvyl-6-hydroxy-3-cyclohexene-1-carboxylate <=> (1R,6R)-6-Hydroxy-2-succinylcyclohexa-2,4-diene-1-carboxylate + Pyruvate (R08166, EC 4.2.99.20). Catalysed by 2-succinyl-6-hydroxy-2,4-cyclohexadiene-1-carboxylate synthase: LMOf2365_1698.
(4) (1R,6R)-6-Hydroxy-2-succinylcyclohexa-2,4-diene-1-carboxylate => 2-Succinylbenzoate. 2-Succinylbenzoate + H2O <=> (1R,6R)-6-Hydroxy-2-succinylcyclohexa-2,4-diene-1-carboxylate (R04031, EC 4.2.1.113). Catalysed by o-succinylbenzoate synthase: LMOf2365_2493.
(5) 2-Succinylbenzoate => 2-Succinylbenzoyl-CoA. ATP + 2-Succinylbenzoate + CoA <=> AMP + Diphosphate + 2-Succinylbenzoyl-CoA (R04030, EC 6.2.1.26). Catalysed by o-succinylbenzoate---CoA ligase: menE (LMOf2365_1696).
(6) 2-Succinylbenzoyl-CoA <=> 1,4-Dihydroxy-2-naphthoyl-CoA. 2-Succinylbenzoyl-CoA <=> 1,4-Dihydroxy-2-naphthoyl-CoA + H2O (R07263, EC 4.1.3.36). Catalysed by naphthoate synthase: menB (LMOf2365_1697).
(7) 1,4-Dihydroxy-2-naphthoyl-CoA => 1,4-Dihydroxy-2-naphthoate. 1,4-Dihydroxy-2-naphthoyl-CoA + H2O <=> 1,4-Dihydroxy-2-naphthoate + CoA (R07262, EC 3.1.2.28). Catalysed by 1,4-dihydroxy-2-naphthoyl-CoA hydrolase: LMOf2365_2358.
(8) 1,4-Dihydroxy-2-naphthoate + all-trans-Polyprenyl diphosphate => Demethylmenaquinol. all-trans-Polyprenyl diphosphate + 1,4-Dihydroxy-2-naphthoate <=> Demethylmenaquinol + Diphosphate + CO2 (R10757, EC 2.5.1.74). Catalysed by 1,4-dihydroxy-2-naphthoate polyprenyltransferase: menA (LMOf2365_1701).
(9) Demethylmenaquinol => Menaquinol. Demethylmenaquinol + S-Adenosyl-L-methionine <=> Menaquinol + S-Adenosyl-L-homocysteine (R09736, EC 2.1.1.163). Catalysed by demethylmenaquinone methyltransferase / 2-methoxy-6-polyprenyl-1,4-benzoquinol methylase: menG (LMOf2365_1960).

## Further reactions
* 2-Methoxy-6-all-trans-polyprenyl-1,4-benzoquinol => 5-Methoxy-2-methyl-3-(all-trans-polyprenyl)benzene-1,4-diol. S-Adenosyl-L-methionine + 2-Methoxy-6-all-trans-polyprenyl-1,4-benzoquinol <=> S-Adenosyl-L-homocysteine + 5-Methoxy-2-methyl-3-(all-trans-polyprenyl)benzene-1,4-diol (R09737, EC 2.1.1.201). Catalysed by demethylmenaquinone methyltransferase / 2-methoxy-6-polyprenyl-1,4-benzoquinol methylase: menG.
* Phylloquinone => Phylloquinol. Phylloquinone + NADH + H+ <=> Phylloquinol + NAD+ (R03816, EC 1.6.5.2). Catalysed by NAD(P)H dehydrogenase (quinone): LMOf2365_1816; NAD(P)H dehydrogenase (quinone): LMOf2365_0474.
* Menaquinone => Menaquinol. Menaquinone + H+ + NADH <=> Menaquinol + NAD+ (R02964, EC 1.6.5.2). Catalysed by NAD(P)H dehydrogenase (quinone): LMOf2365_1816; NAD(P)H dehydrogenase (quinone): LMOf2365_0474.
* 2-Polyprenyl-6-methoxy-1,4-benzoquinone + S-Adenosyl-L-methionine <=> 2-Polyprenyl-3-methyl-6-methoxy-1,4-benzoquinone + S-Adenosyl-L-homocysteine (R08774). Catalysed by demethylmenaquinone methyltransferase / 2-methoxy-6-polyprenyl-1,4-benzoquinol methylase: menG.

## Modules complete in this genome
* Menaquinone biosynthesis, chorismate (+ polyprenyl-PP) => menaquinol (M00116)
